262727.7 (emmamglass/PATHGENN): Valine, leucine and isoleucine biosynthesis
Organism: Haemophilus influenzae R2846
17 reactions and 10 genes.
The model file names no subsystems; reactions are grouped by the subsystem or pathway that their identifiers have in BiGG, VMH, KEGG or MetaCyc, so a group may be only a fragment of its pathway.
The model names genes by KEGG entries, such as hin:HI0682. These are probably homologs, not this organism's own genes.

1. (R)-2,3-Dihydroxy-3-methylbutanoate:NADP+ oxidoreductase (rxn31783_c), EC 1.1.1.86
   NADP + 2,3-Dihydroxy-isovalerate ⇌ NADPH + H+ + 2-Oxo-3-hydroxyisovalerate  (cytosol)
   Genes: hin:HI0682

2. (S)-2-Acetolactate methylmutase (rxn32500_c), EC 1.1.1.86, 5.4.99.3
   (2S)-2-hydroxy-2-methyl-3-oxobutanoate ⇌ 2-Oxo-3-hydroxyisovalerate  (cytosol)
   Genes: hin:HI0682

3. (R)-2,3-Dihydroxy-3-methylpentanoate:NADP+ oxidoreductase (rxn31982_c), EC 1.1.1.86
   2,3-Dihydroxy-3-methylvalerate + NADP ⇌ NADPH + H+ + (R)-3-Hydroxy-3-methyl-2-oxopentanoate  (cytosol)
   Genes: hin:HI0682

4. (S)-2-Aceto-2-hydroxybutanoate:NADP+ oxidoreductase (isomerizing) (rxn32798_c), EC 1.1.1.86, 5.4.99.3
   2-Aceto-2-hydroxybutanoate ⇌ (R)-3-Hydroxy-3-methyl-2-oxopentanoate  (cytosol)
   Genes: hin:HI0682

5. (S)-2-acetolactate pyruvate-lyase (carboxylating) (rxn30334_c), EC 2.2.1.6, 4.1.3.18
   2 Pyruvate + H+ → CO2 + (2S)-2-hydroxy-2-methyl-3-oxobutanoate  (cytosol)
   Genes: hit:NTHI1468 or hie:R2846_1589 or hin:HI1584

6. (R)-2,3-Dihydroxy-3-methylbutanoate:NADP+ oxidoreductase (isomerizing) (rxn35351_c), EC 1.1.1.86
   (2S)-2-hydroxy-2-methyl-3-oxobutanoate + NADPH + H+ ⇌ (2R)-2,3-dihydroxy-3-methylbutanoate + NADP  (cytosol)
   Genes: hin:HI0682

7. (R)-2,3-Dihydroxy-3-methylbutanoate hydro-lyase (rxn35527_c), EC 4.2.1.9
   (2R)-2,3-dihydroxy-3-methylbutanoate → H2O + 3-Methyl-2-oxobutanoate  (cytosol)
   Genes: hie:R2846_1588

8. 2-Isopropylmalate Synthase (rxn30151_c), EC 2.3.3.13, 4.1.3.12
   3-Methyl-2-oxobutanoate + H2O + Acetyl-CoA → 2-Isopropylmalate + CoA + H+  (cytosol)
   Genes: hie:R2846_1325

9. Isopropylmalate Isomerase (rxn27543_c), EC 4.2.1.33
   2-Isopropylmalate ⇌ 2-Isopropylmaleate + H2O  (cytosol)
   Genes: hie:R2846_1323 or hie:R2846_1322

10. Isopropylmalate Isomerase (rxn33015_c), EC 4.2.1.33
   3-Isopropylmalate ⇌ H2O + 2-Isopropylmaleate  (cytosol)
   Genes: hie:R2846_1323 or hie:R2846_1322

11. Valine--Pyruvate Aminotransferase (rxn29946_c), EC 2.6.1.66
   Pyruvate + L-Valine ⇌ L-Alanine + 3-Methyl-2-oxobutanoate  (cytosol)
   Genes: hit:NTHI0395

12. Dihydroxy-Acid Dehydratase (rxn27818_c), EC 4.2.1.9
   2,3-Dihydroxy-3-methylvalerate → H2O + 3MOP  (cytosol)
   Genes: hie:R2846_1588

13. (R)-2-Methylmalate Hydro-Lyase (rxn32196_c), EC 4.2.1.35
   D-Citramalate ⇌ H2O + Citraconate  (cytosol)
   Genes: hie:R2846_1323 or hie:R2846_1322

14. 2-methylmaleate hydratase (rxn33387_c)
   Citraconate + H2O ⇌ D-erythro-3-Methylmalate  (cytosol)
   Genes: hie:R2846_1323 or hie:R2846_1322

15. (2R,3S)-3-methylmalate:NAD+ oxidoreductase (rxn32091_c), EC 1.1.1.85
   NAD + D-erythro-3-Methylmalate → NADH + CO2 + 2-Oxobutyrate  (cytosol)
   Genes: hie:R2846_1324

16. Acetolactate Synthase (rxn27667_c), EC 2.2.1.6
   Pyruvate + H+ + 2-Oxobutyrate ⇌ CO2 + 2-Aceto-2-hydroxybutanoate  (cytosol)
   Genes: hit:NTHI1468 or hie:R2846_1589 or hin:HI1584

17. (2R,3S)-3-isopropylmalate:NAD+ oxidoreductase (rxn37956_c), EC 1.1.1.85
   NAD + 3-Isopropylmalate ⇌ 2-isopropyl-3-oxosuccinate + NADH + H+  (cytosol)
   Genes: hie:R2846_1324

Genes: hie:R2846_1325, hin:HI0682, hit:NTHI1468, hie:R2846_1589, hin:HI1584, hit:NTHI0395, hie:R2846_1588, hie:R2846_1323, hie:R2846_1322, hie:R2846_1324